2016_01_18_meoh_models (marichards/methanococcus): Unsaturated Fatty Acid Biosynthesis; Biotin Biosynthesis
Organism: an organism or community that the file does not name
10 reactions and 1 gene.

1. FACOAL150(ISO), EC 6.2.1.3
   H+ + CoA + ATP + fa3 → PPi + AMP + fa3coa  (cytosol)
   Genes: mmp0566

2. FACOAL160(ISO), EC 6.2.1.3
   H+ + CoA + ATP + fa6 → PPi + AMP + fa6coa  (cytosol)
   Genes: mmp0566

3. FACOAL170(ISO), EC 6.2.1.3
   H+ + CoA + ATP + fa11 → PPi + AMP + fa11coa  (cytosol)
   Genes: mmp0566

4. fatty-acid--CoA ligase (octadecanoate), EC 6.2.1.3
   H+ + CoA + ATP + ocdca → PPi + AMP + strcoa  (cytosol)
   Genes: mmp0566

5. FACOAL140(ISO), EC 6.2.1.3
   H+ + CoA + ATP + fa1 → PPi + AMP + fa1coa  (cytosol)
   Genes: mmp0566

6. FACOAL150(anteiso), EC 6.2.1.3
   H+ + CoA + ATP + fa4 → PPi + AMP + fa4coa  (cytosol)
   Genes: mmp0566

7. FACOAL170(anteiso), EC 6.2.1.3
   H+ + CoA + ATP + fa12 → PPi + AMP + fa12coa  (cytosol)
   Genes: mmp0566

8. fatty-acid--CoA ligase (tetradecanoate), EC 6.2.1.3
   H+ + CoA + ATP + Myristic acid → PPi + AMP + Myristoyl-CoA  (cytosol)
   Genes: mmp0566

9. fatty-acid--CoA ligase (octadecenoate), EC 6.2.1.3
   H+ + CoA + ATP + octadecenoate → PPi + AMP + Octadecenoyl-CoA  (cytosol)
   Genes: mmp0566

10. fatty-acid--CoA ligase (hexadecenoate), peroxisomal, EC 6.2.1.3
   H+ + CoA + ATP + hexadecenoate → PPi + AMP + Hexadecenoyl-CoA  (cytosol)
   Genes: mmp0566